5-aminoimidazole ribonucleotide biosynthesis I in an organism or community that the file does not name
Subsystem of filtered-Reactions.tbl (DriesClose/Validation-PaRMMoSaHN), a genome-scale metabolic model of an organism or community that the file does not name. It holds 3 reactions and 4 genes.

1. 5-phosphoribosylamine:diphosphate phospho-alpha-D-ribosyltransferase (glutamate-amidating), EC 2.4.2.14
   H2O + L-Glutamine + PRPP -> H+ + L-Glutamate + PPi + 5-Phosphoribosylamine  (cytosol)
   Genes: OCPOBL_18950
   KEGG R01072; MetaNetX MNXR100287

2. 5-Phospho-D-ribosylamine:glycine ligase (ADP-forming), EC 6.3.4.13, 6.3.1.3
   ATP + Glycine + 5-Phosphoribosylamine -> H+ + ADP + Phosphate + GAR  (cytosol)
   Genes: OCPOBL_12060
   KEGG R04144; MetaNetX MNXR103139

3. 2-(Formamido)-N1-(5-phosphoribosyl)acetamidine cyclo-ligase (ADP-forming), EC 6.3.3.1
   ATP + 5'-Phosphoribosylformylglycinamidine -> H+ + ADP + Phosphate + AIR  (cytosol)
   Genes: OCPOBL_12070 or OCPOBL_14055
   MetaNetX MNXR108734